Gut microbiome atlas model msp_0053: Glycerolipid metabolism
Organism: [Eubacterium] siraeum (metagenomic species pangenome msp_0053)
14 reactions.
The model file names no subsystems; reactions are grouped by the subsystem or pathway that their identifiers have in BiGG, VMH, KEGG or MetaCyc, so a group may be only a fragment of its pathway.

reaction | equation | compartment | EC | gene rule | PMID
rxn00744: ATP:glycerone phosphotransferase | ATP + Glycerone -> ADP + Glycerone-phosphate | cytosol | 2.7.1.29 | - | -
rxn00762: Glycerol:NAD+ oxidoreductase | NADH + H+ + Glycerone -> NAD + Glycerol | cytosol | 1.1.1.6 | - | -
rxn00615: ATP:glycerol 3-phosphotransferase | ATP + Glycerol -> ADP + Glycerol-3-phosphate | cytosol | 2.7.1.30 | - | -
rxn05901: acyl-CoA:sn-glycerol-3-phosphate 1-O-acyltransferase | Glycerol-3-phosphate + Acyl-CoA -> CoA + 1-Acyl-sn-glycerol 3-phosphate | cytosol | 2.3.1.15 | - | -
rxn06140: 1-acylglycerol-3-phosphate O-acyltransferase | 1-Acyl-sn-glycerol 3-phosphate + Acyl-CoA -> CoA + 1,2-diacyl-sn-glycerol 3-phosphate | cytosol | 2.3.1.51 | - | -
rxn00763: Glycerol:NAD+ oxidoreductase | NADH + H+ + D-Glyceraldehyde -> NAD + Glycerol | cytosol | 1.1.1.1, 1.1.1.2, 1.1.1.21, 1.1.1.72 | - | -
rxn00765: Glycerol:NADP+ oxidoreductase | NADPH + H+ + D-Glyceraldehyde -> NADP + Glycerol | cytosol | 1.1.1.1, 1.1.1.2, 1.1.1.21, 1.1.1.72 | - | -
rxn02235: propane-1,3-diol:NAD+ 1-oxidoreductase | NADH + H+ + 3-Hydroxypropanal -> NAD + 1,3-Propanediol | cytosol | 1.1.1.202 | - | -
rxn06139: ATP:1,2-diacylglycerol 3-phosphotransferase | ATP + 1,2-Diacyl-sn-glycerol -> ADP + 1,2-diacyl-sn-glycerol 3-phosphate | cytosol | 2.7.1.107 | - | -
rxn06217: 1,2-Diacyl-sn-glycerol acylhydrolase | H2O + 1,2-Diacyl-sn-glycerol -> Carboxylic acid + H+ + Glyceride | cytosol | 3.1.1.3, 3.1.1.79 | - | -
rxn00983: Glycerol-ester acylhydrolase | H2O + Glyceride -> Carboxylic acid + H+ + Glycerol | cytosol | 3.1.1.23, 3.1.1.79 | - | -
rxn06219: UDPglucose:1,2-diacylglycerol 3-D-glucosyltransferase | UDP-glucose + 1,2-Diacyl-sn-glycerol <-> UDP + Glcbeta1->3acyl2Gro | cytosol | 2.4.1.157 | - | -
rxn06671: Diglucosyl diacylglycerol synthase | UDP-glucose + Glcbeta1->3acyl2Gro <-> UDP + Diglucosyl-diacylglycerol | cytosol | 2.4.1.- | - | -
rxn11609: Digalactosyl-diacylglycerol galactohydrolase | H2O + DGDG -> Galactose + MGDG | cytosol | 3.2.1.22 | - | -